Nucleotide interconversion in Lactobacillus equicursoris DSM 19284
Subsystem of AGORA2 Lactobacillus equicursoris DSM 19284, a genome-scale metabolic model of Lactobacillus equicursoris DSM 19284, version 2.01. It holds 34 reactions and 19 genes.
Reactions are grouped by the subsystem they have in other AGORA2 strains.

1. Adenylate Kinase (ADK1), EC 2.7.4.3
   AMP + ATP <-> 2 ADP  (cytoplasm)
   Genes: BN147_RS01805

2. adenylate kinase (Inorganic triphosphate) (ADK2), EC 2.7.4.3
   AMP + triphosphate(5-) <-> ADP + Diphosphate  (cytoplasm)
   Genes: BN147_RS01805

3. Adenylate Cyclase (ADNCYC), EC 4.6.1.1
   ATP -> 3,5-cyclic AMP(1-) + Diphosphate  (cytoplasm)
   Genes: BN147_RS05415 or BN147_RS05415

4. ADPribose Diphosphatase (ADPRDP), EC 3.6.1.13
   ADPribose + Water -> AMP + 2 proton + alpha-D-Ribose 5-phosphate  (cytoplasm)
   Genes: BN147_RS04300 or BN147_RS06070

5. 3, 5-Bisphosphate Nucleotidase (BPNT), EC 3.1.3.7, 3.1.3.97
   Water + adenosine 3,5-bismonophosphate(4-) -> AMP + hydrogenphosphate  (cytoplasm)

6. ATPcytidine 5-Phosphotransferase (CYTDK1), EC 2.7.1.213, 2.7.1.48
   ATP + Cytidine -> ADP + CMP + proton  (cytoplasm)
   Genes: BN147_RS03620 or BN147_RS03625

7. cytidine kinase (GTP) (CYTDK2), EC 2.7.1.213, 2.7.1.48
   Cytidine + GTP -> CMP + GDP + proton  (cytoplasm)
   Genes: BN147_RS03620 or BN147_RS03625

8. ITPcytidine 5-phosphotransferase (CYTDK3), EC 2.7.4.14
   Cytidine + ITP(3-) -> CMP + proton + IDP(3-)  (cytoplasm)
   Genes: BN147_RS04605

9. Cytidylate Kinase (CMP) (CYTK1), EC 2.7.4.14, 2.7.4.25
   ATP + CMP <-> ADP + CDP  (cytoplasm)
   Genes: BN147_RS04605

10. Ribonucleoside-Diphosphate Reductase (CDP) (RNDR3), EC 1.17.4.1
   CDP + Reduced thioredoxin -> dCDP + Water + Oxidized thioredoxin  (cytoplasm)

11. Cytidylate Kinase (dCMP) (CYTK2), EC 2.7.4.13, 2.7.4.14, 2.7.4.25
   ATP + dCMP <-> ADP + dCDP  (cytoplasm)
   Genes: BN147_RS04605

12. nucleoside-triphosphatase (dCTP) (NTP13)
   dCTP + Water <-> dCDP + proton + hydrogenphosphate  (cytoplasm)

13. Deoxyadenosine Kinase (DADNK), EC 2.7.1.145, 2.7.1.74, 2.7.1.76
   ATP + 2-deoxyadenosine -> ADP + dAMP(2-) + proton  (cytoplasm)
   Genes: (BN147_RS00425 or BN147_RS00430) and (BN147_RS00425 or BN147_RS00430)

14. ATP:AMP Phosphotransferase Ec:2.7.4.11 (r0345)
   ATP + dAMP(2-) <-> ADP + dADP  (cytoplasm)
   Genes: BN147_RS01805

15. guanylate kinase (GMPdATP) (GK2), EC 2.7.4.8
   dATP + GMP <-> dADP + GDP  (cytoplasm)
   Genes: BN147_RS00045 or BN147_RS00855

16. Deoxyuridine Kinase (ATP:Deoxyuridine) (DURIK1), EC 2.7.1.145, 2.7.1.21
   ATP + Deoxyuridine -> ADP + dUMP + proton  (cytoplasm)
   Genes: BN147_RS07190

17. Thymidylate Synthase (TMDS), EC 2.1.1.45
   dUMP + 5,10-Methylenetetrahydrofolate -> 7,8-Dihydrofolate + dTMP  (cytoplasm)
   Genes: BN147_RS10610

18. DTMP Kinase (DTMPK), EC 2.7.4.12, 2.7.4.13, 2.7.4.9
   ATP + dTMP -> ADP + dTDP  (cytoplasm)
   Genes: BN147_RS08015

19. dTTP nucleotidohydrolase (NTP9), EC 3.6.1.39, 3.6.1.5
   dTTP + Water <-> dTDP + proton + hydrogenphosphate  (cytoplasm)

20. Guanylate Kinase (GMP:ATP) (GK1), EC 2.7.4.8
   ATP + GMP <-> ADP + GDP  (cytoplasm)
   Genes: BN147_RS00045 or BN147_RS00855

21. GMP Reductase (GMPR), EC 1.7.1.7
   GMP + 2 proton + Nicotinamide adenine dinucleotide phosphate - reduced -> IMP + Nicotinamide adenine dinucleotide phosphate + Ammonium  (cytoplasm)
   Genes: BN147_RS09840

22. Adenylosuccinate Synthase (ADSS), EC 6.3.4.4
   L-aspartate + GTP + IMP -> N6-(1,2-Dicarboxyethyl)-AMP + GDP + 2 proton + hydrogenphosphate  (cytoplasm)
   Genes: BN147_RS09835

23. Guanosine ribohydrolase (GNNUC), EC 3.2.2.1
   Guanosine + Water -> Guanine + D-ribose  (cytoplasm)
   Genes: BN147_RS04770 or BN147_RS05920

24. Inosine hydrolase (INSH), EC 3.2.2.8
   Water + Inosine -> Hypoxanthine + D-ribose  (cytoplasm)
   Genes: BN147_RS04770 or BN147_RS05920

25. Nucleoside-Diphosphate Kinase (ATP:UDP) (NDPK2), EC 2.7.4.6
   ATP + UDP <-> ADP + UTP  (cytoplasm)

26. CTP Synthase (NH3) (CTPS1), EC 6.3.4.2
   ATP + Ammonium + UTP -> ADP + CTP + 2 proton + hydrogenphosphate  (cytoplasm)
   Genes: BN147_RS07750

27. UTPcytidine 5-phosphotransferase (CYTDK4), EC 2.7.1.48
   Cytidine + UTP -> CMP + proton + UDP  (cytoplasm)
   Genes: BN147_RS03625 or BN147_RS03620

28. ribonucleoside-triphosphate reductase (ATP) (RNTR1), EC 1.17.4.2
   ATP + Reduced thioredoxin -> dATP + Water + Oxidized thioredoxin  (cytoplasm)

29. Thymidine Kinase (ATP:Thymidine) (TMDK1), EC 2.7.1.145, 2.7.1.21
   ATP + Thymidine -> ADP + dTMP + proton  (cytoplasm)
   Genes: BN147_RS07190

30. UMP Kinase (UMPK), EC 2.7.4.14, 2.7.4.22, 2.7.4.4
   ATP + UMP <-> ADP + UDP  (cytoplasm)

31. Xanthosine hydrolase (XTSNH), EC 3.2.2.8
   Water + xanthosine -> D-ribose + Xanthine  (cytoplasm)
   Genes: BN147_RS04770 or BN147_RS05920

32. ATP:Deoxyguanosine 5-Phosphotransferase (r0456), EC 2.7.1.113
   ATP + Deoxyguanosine -> ADP + dGMP + proton  (cytoplasm)
   Genes: (BN147_RS00430 or BN147_RS00425) and (BN147_RS00430 or BN147_RS00425)

33. Deoxyguanylate Kinase (dGMP:ATP) (DGK1), EC 2.7.4.12, 2.7.4.13, 2.7.4.8
   ATP + dGMP <-> ADP + dGDP  (cytoplasm)
   Genes: BN147_RS00855 or BN147_RS00045

34. Nucleoside-Diphosphate Kinase (ATP:dGDP) (NDPK5), EC 2.7.4.6
   ATP + dGDP <-> ADP + dGTP  (cytoplasm)